Reactions with no subsystem in Saccharomyces cerevisiae S288C (part 54 of 122)
Subsystem of modelSCE_COL (edkerk/pcSecYeastSpecies), a genome-scale metabolic model of Saccharomyces cerevisiae S288C. It holds 21256 reactions and 874 genes.

reaction | equation | compartment | EC | gene rule | PMID
r_YML055W_SP_degradation | 27 H2O + 27 ATP + YML055W_sp -> 27 H+ + 27 phosphate + 2 L-glutamate + L-methionine + 2 L-alanine + L-glutamine + 27 ADP + L-aspartate + 2 L-asparagine + 3 L-serine + 2 L-isoleucine + 2 L-proline + L-tyrosine + 2 L-leucine + L-lysine + L-valine | cytoplasm | - | - | -
r_YML115C_SP_degradation | 27 H2O + 27 ATP + YML115C_sp -> 27 H+ + 27 phosphate + 3 L-methionine + L-alanine + 27 ADP + L-aspartate + 2 L-glycine + L-arginine + 3 L-asparagine + 2 L-serine + L-isoleucine + 2 L-leucine + 3 L-lysine + 2 L-phenylalanine | cytoplasm | - | - | -
r_YMR149W_SP_degradation | 24 H2O + 24 ATP + YMR149W_sp -> 24 H+ + 24 phosphate + L-methionine + 3 L-alanine + L-glutamine + 24 ADP + 2 L-serine + L-cysteine + L-isoleucine + L-threonine + 3 L-leucine + L-lysine + 3 L-phenylalanine + 2 L-valine | cytoplasm | - | - | -
r_YMR264W_SP_degradation | 27 H2O + 27 ATP + YMR264W_sp -> 27 H+ + 27 phosphate + L-glutamate + L-methionine + 27 ADP + L-aspartate + L-glycine + L-arginine + L-serine + 3 L-isoleucine + L-threonine + 5 L-leucine + 2 L-lysine + 2 L-phenylalanine + 2 L-valine | cytoplasm | - | - | -
r_YMR276W_subunit_degradation | 484 H2O + 484 ATP + YMR276W_subunit -> 484 H+ + 484 phosphate + 13 L-glutamate + 23 L-methionine + 50 L-alanine + 27 L-glutamine + 484 ADP + 20 L-aspartate + 33 L-glycine + 13 L-arginine + 36 L-asparagine + 32 L-serine + 5 L-histidine + 10 L-isoleucine + 27 L-proline + 18 L-threonine + L-tryptophan + 5 L-tyrosine + 27 L-leucine + 8 L-lysine + 15 L-phenylalanine + 11 L-valine | cytoplasm | - | - | -
r_YNR026C_SP_degradation | 27 H2O + 27 ATP + YNR026C_sp -> 27 H+ + 27 phosphate + L-methionine + 3 L-alanine + 27 ADP + 2 L-glycine + 2 L-asparagine + L-serine + L-proline + L-threonine + 3 L-tyrosine + L-leucine + 2 L-lysine + 2 L-phenylalanine + 2 L-valine | cytoplasm | - | - | -
r_YOL013C_SP_degradation | 27 H2O + 27 ATP + YOL013C_sp -> 27 H+ + 27 phosphate + L-glutamate + L-methionine + L-alanine + L-glutamine + 27 ADP + 2 L-arginine + L-asparagine + L-isoleucine + L-proline + 2 L-threonine + L-tyrosine + 3 L-leucine + L-lysine + L-phenylalanine + 4 L-valine | cytoplasm | - | - | -
r_YOL031C_SP_degradation | 24 H2O + 24 ATP + YOL031C_sp -> 24 H+ + 24 phosphate + L-methionine + 2 L-alanine + 24 ADP + L-arginine + 4 L-serine + 3 L-isoleucine + L-proline + 4 L-leucine + L-lysine + 2 L-valine | cytoplasm | - | - | -
r_YOR085W_SP_degradation | 28 H2O + 28 ATP + YOR085W_sp -> 28 H+ + 28 phosphate + L-methionine + 2 L-alanine + 28 ADP + L-glycine + L-asparagine + 2 L-serine + L-cysteine + L-histidine + L-proline + L-threonine + L-tryptophan + 4 L-leucine + 3 L-phenylalanine + 3 L-valine | cytoplasm | - | - | -
r_YOR254C_SP_degradation | 27 H2O + 27 ATP + YOR254C_sp -> 27 H+ + 27 phosphate + 3 L-glutamate + L-methionine + L-alanine + 27 ADP + L-aspartate + L-glycine + L-asparagine + 2 L-serine + L-isoleucine + 2 L-proline + 3 L-threonine + L-tryptophan + 2 L-tyrosine + L-leucine + L-phenylalanine | cytoplasm | - | - | -
r_YPL050C_SP_degradation | 27 H2O + 27 ATP + YPL050C_sp -> 27 H+ + 27 phosphate + L-methionine + 27 ADP + 2 L-arginine + 2 L-asparagine + 3 L-serine + L-isoleucine + 2 L-proline + L-tryptophan + L-tyrosine + 4 L-leucine + L-lysine + L-phenylalanine + 2 L-valine | cytoplasm | - | - | -
r_YPL210C_SP_degradation | 27 H2O + 27 ATP + YPL210C_sp -> 27 H+ + 27 phosphate + L-glutamate + L-methionine + L-alanine + 3 L-glutamine + 27 ADP + 2 L-aspartate + 3 L-asparagine + 2 L-serine + L-isoleucine + L-threonine + 5 L-leucine + L-lysine | cytoplasm | - | - | -
r_YPL218W_SP_degradation | 27 H2O + 27 ATP + YPL218W_sp -> 27 H+ + 27 phosphate + L-methionine + 2 L-alanine + 27 ADP + 2 L-aspartate + 3 L-glycine + L-arginine + L-asparagine + L-serine + L-isoleucine + 3 L-tryptophan + 3 L-leucine + 2 L-phenylalanine + L-valine | cytoplasm | - | - | -
r_YPL243W_subunit_degradation | 778 H2O + 778 ATP + YPL243W_subunit -> 778 H+ + 778 phosphate + 45 L-glutamate + 8 L-methionine + 33 L-alanine + 28 L-glutamine + 778 ADP + 34 L-aspartate + 20 L-glycine + 26 L-arginine + 41 L-asparagine + 43 L-serine + 4 L-cysteine + 11 L-histidine + 38 L-isoleucine + 15 L-proline + 35 L-threonine + 4 L-tryptophan + 26 L-tyrosine + 83 L-leucine + 61 L-lysine + 19 L-phenylalanine + 26 L-valine | cytoplasm | - | - | -
r_YPR037C_SP_degradation | 27 H2O + 27 ATP + YPR037C_sp -> 27 H+ + 27 phosphate + L-methionine + 3 L-alanine + L-glutamine + 27 ADP + 2 L-glycine + 2 L-arginine + L-serine + L-histidine + 5 L-isoleucine + L-leucine + 2 L-lysine + 2 L-valine | cytoplasm | - | - | -
YAL025C folding into n | YAL025C_peptide -> YAL025C_folding | nucleus | - | - | -
Mach_Ribosome_Assembly_Factors_complex_formation | YAL005C_folding [cytoplasm] + YBR247C_folding [nucleus] + YCL031C_folding [nucleus] + YCL059C_folding [nucleus] + YCR057C_folding [nucleus] + YEL026W_folding [nucleus] + YER082C_folding [nucleus] + YER127W_folding [nucleus] + YHR148W_folding [nucleus] + YHR196W_folding [nucleus] + YIL035C_folding [cytoplasm] + YKL143W_folding [cytoplasm] + YKR060W_folding [nucleus] + YDL014W_folding [nucleus] + YDL148C_folding [nucleus] + YDL153C_folding [nucleus] + YDL213C_folding [nucleus] + YDR324C_folding [nucleus] + YDR339C_folding [nucleus] + YDR449C_folding [nucleus] + YGL120C_folding [nucleus] + YGR090W_folding [nucleus] + YGR128C_folding [nucleus] + YJL010C_folding [nucleus] + YJL069C_folding [nucleus] + YJL109C_folding [nucleus] + YJR002W_folding [nucleus] + YLL011W_folding [nucleus] + YLR129W_folding [nucleus] + YLR186W_folding [nucleus] + YLR197W_folding [nucleus] + YLR222C_folding [nucleus] + YLR409C_folding [nucleus] + YLR430W_folding [nucleus] + YML093W_folding [nucleus] + YMR093W_folding [nucleus] + YMR128W_folding [nucleus] + YMR229C_folding [nucleus] + YMR290C_folding [nucleus] + YNL075W_folding [nucleus] + YOL010W_folding [nucleus] + YOR004W_folding [mitochondrion] + YOR078W_folding [nucleus] + YOR310C_folding [nucleus] + YPL126W_folding [nucleus] + YPL217C_folding [cytoplasm] + YPR137W_folding [nucleus] + YPR144C_folding [nucleus] + YAL025C_folding [nucleus] + YBR267W_folding [cytoplasm] + YCL054W_folding [nucleus] + YCR072C_folding [nucleus] + YER002W_folding [nucleus] + YER006W_folding [nucleus] + YER126C_folding [nucleus] + YHR052W_folding [nucleus] + YHR066W_folding [nucleus] + YHR088W_folding [nucleus] + YHR170W_folding [cytoplasm] + YIR012W_folding [cytoplasm] + YIR026C_folding [nucleus] + YKL009W_folding [nucleus] + YKL082C_folding [nucleus] + YKL172W_folding [nucleus] + YKL186C_folding [nucleus] + YKR081C_folding [nucleus] + YDR087C_folding [nucleus] + YDR101C_folding [cytoplasm] + YDR312W_folding [nucleus] + YGL029W_folding [nucleus] + YGL099W_folding [cytoplasm] + YGL111W_folding [nucleus] + YGL173C_folding [cytoplasm] + YGR103W_folding [nucleus] + YGR245C_folding [nucleus] + YJL050W_folding [nucleus] + YLR002C_folding [nucleus] + YLR009W_folding [cytoplasm] + YLR074C_folding [cytoplasm] + YLR106C_folding [nucleus] + YLR175W_folding [nucleus] + YLR387C_folding [cytoplasm] + YLR449W_folding [nucleus] + YML074C_folding [nucleus] + YMR049C_folding [nucleus] + YNL002C_folding [nucleus] + YNL061W_folding [nucleus] + YNL110C_folding [cytoplasm] + YNR053C_folding [nucleus] + YOL077C_folding [nucleus] + YOR272W_folding [nucleus] + YOR294W_folding [nucleus] + YPL093W_folding [nucleus] + YPL146C_folding [nucleus] + YPL169C_folding [cytoplasm] + YPL211W_folding [cytoplasm] + YPR016C_folding [cytoplasm] + YPR143W_folding [nucleus] + YBL004W_folding [cytoplasm] + YEL055C_folding [nucleus] + YHR065C_folding [nucleus] + YHR169W_folding [nucleus] + YIL091C_folding [nucleus] + YKL078W_folding [nucleus] + YKL099C_folding [nucleus] + YDR021W_folding [nucleus] + YDR365C_folding [nucleus] + YGL019W_folding [cytoplasm] + YGL171W_folding [nucleus] + YGR081C_folding [nucleus] + YGR159C_folding [nucleus] + YGR251W_folding [nucleus] + YGR280C_folding [nucleus] + YJL033W_folding [nucleus] + YLR068W_folding [nucleus] + YLR336C_folding [nucleus] + YNL224C_folding [cytoplasm] + YNR054C_folding [nucleus] + YOR039W_folding [cytoplasm] + YOR061W_folding [cytoplasm] + YOR287C_folding [nucleus] + YPR112C_folding [nucleus] + YBR142W_folding [nucleus] + YHR085W_folding [nucleus] + YHR197W_folding [nucleus] + YKL014C_folding [nucleus] + YKL021C_folding [nucleus] + YKR024C_folding [nucleus] + YFL002C_folding [nucleus] + YFR001W_folding [nucleus] + YDL031W_folding [nucleus] + YDR060W_folding [nucleus] + YDR412W_folding [nucleus] + YDR496C_folding [nucleus] + YGL078C_folding [nucleus] + YGL246C_folding [nucleus] + YGR276C_folding [nucleus] + YJL122W_folding [cytoplasm] + YJR041C_folding [nucleus] + YLL008W_folding [nucleus] + YLL024C_folding [extracellular] + YLL034C_folding [nucleus] + YLR022C_folding [cytoplasm] + YLR059C_folding [mitochondrion] + YLR221C_folding [nucleus] + YLR276C_folding [nucleus] + YLR397C_folding [cytoplasm] + YMR285C_folding [cytoplasm] + YNL112W_folding [cytoplasm] + YNL163C_folding [cytoplasm] + YNL182C_folding [nucleus] + YNL227C_folding [nucleus] + YNR038W_folding [nucleus] + YOL041C_folding [nucleus] + YOL144W_folding [nucleus] + YOR048C_folding [nucleus] + YOR206W_folding [nucleus] + YPL012W_folding [cytoplasm] + YPL043W_folding [nucleus] -> Mach_Ribosome_Assembly_Factors_complex [cytoplasm] | several | - | - | -
YAL025C Misfolding | YAL025C_folding -> YAL025C_misfolding | nucleus | - | - | -
YAL025C Misfolding | YAL025C_misfolding -> YAL025C_subunit | nucleus | - | - | -
YBR142W folding into n | YBR142W_peptide -> YBR142W_folding | nucleus | - | - | -
YBR142W Misfolding | YBR142W_folding -> YBR142W_misfolding | nucleus | - | - | -
YBR142W Misfolding | YBR142W_misfolding -> YBR142W_subunit | nucleus | - | - | -
YBR247C folding into n | YBR247C_peptide -> YBR247C_folding | nucleus | - | - | -
YBR247C Misfolding | YBR247C_folding -> YBR247C_misfolding | nucleus | - | - | -
YBR247C Misfolding | YBR247C_misfolding -> YBR247C_subunit | nucleus | - | - | -
YCL031C folding into n | YCL031C_peptide -> YCL031C_folding | nucleus | - | - | -
YCL031C Misfolding | YCL031C_folding -> YCL031C_misfolding | nucleus | - | - | -
YCL031C Misfolding | YCL031C_misfolding -> YCL031C_subunit | nucleus | - | - | -
YCL054W folding into n | YCL054W_peptide -> YCL054W_folding | nucleus | - | - | -
YCL054W Misfolding | YCL054W_folding -> YCL054W_misfolding | nucleus | - | - | -
YCL054W Misfolding | YCL054W_misfolding -> YCL054W_subunit | nucleus | - | - | -
YCL059C folding into n | YCL059C_peptide -> YCL059C_folding | nucleus | - | - | -
YCL059C Misfolding | YCL059C_folding -> YCL059C_misfolding | nucleus | - | - | -
YCL059C Misfolding | YCL059C_misfolding -> YCL059C_subunit | nucleus | - | - | -
YCR057C folding into n | YCR057C_peptide -> YCR057C_folding | nucleus | - | - | -
YCR057C Misfolding | YCR057C_folding -> YCR057C_misfolding | nucleus | - | - | -
YCR057C Misfolding | YCR057C_misfolding -> YCR057C_subunit | nucleus | - | - | -
YCR072C folding into n | YCR072C_peptide -> YCR072C_folding | nucleus | - | - | -
YCR072C Misfolding | YCR072C_folding -> YCR072C_misfolding | nucleus | - | - | -
YCR072C Misfolding | YCR072C_misfolding -> YCR072C_subunit | nucleus | - | - | -
YDL014W folding into n | YDL014W_peptide -> YDL014W_folding | nucleus | - | - | -
YDL014W Misfolding | YDL014W_folding -> YDL014W_misfolding | nucleus | - | - | -
YDL014W Misfolding | YDL014W_misfolding -> YDL014W_subunit | nucleus | - | - | -
YDL031W folding into n | YDL031W_peptide -> YDL031W_folding | nucleus | - | - | -
YDL031W Misfolding | YDL031W_folding -> YDL031W_misfolding | nucleus | - | - | -
YDL031W Misfolding | YDL031W_misfolding -> YDL031W_subunit | nucleus | - | - | -
YDL148C folding into n | YDL148C_peptide -> YDL148C_folding | nucleus | - | - | -
YDL148C Misfolding | YDL148C_folding -> YDL148C_misfolding | nucleus | - | - | -
YDL148C Misfolding | YDL148C_misfolding -> YDL148C_subunit | nucleus | - | - | -
YDL153C folding into n | YDL153C_peptide -> YDL153C_folding | nucleus | - | - | -
YDL153C Misfolding | YDL153C_folding -> YDL153C_misfolding | nucleus | - | - | -
YDL153C Misfolding | YDL153C_misfolding -> YDL153C_subunit | nucleus | - | - | -
YDL213C folding into n | YDL213C_peptide -> YDL213C_folding | nucleus | - | - | -
YDL213C Misfolding | YDL213C_folding -> YDL213C_misfolding | nucleus | - | - | -
YDL213C Misfolding | YDL213C_misfolding -> YDL213C_subunit | nucleus | - | - | -
YDR021W folding into n | YDR021W_peptide -> YDR021W_folding | nucleus | - | - | -
YDR021W Misfolding | YDR021W_folding -> YDR021W_misfolding | nucleus | - | - | -
YDR021W Misfolding | YDR021W_misfolding -> YDR021W_subunit | nucleus | - | - | -
YDR060W folding into n | YDR060W_peptide -> YDR060W_folding | nucleus | - | - | -
YDR060W Misfolding | YDR060W_folding -> YDR060W_misfolding | nucleus | - | - | -
YDR060W Misfolding | YDR060W_misfolding -> YDR060W_subunit | nucleus | - | - | -
YDR087C folding into n | YDR087C_peptide -> YDR087C_folding | nucleus | - | - | -
YDR087C Misfolding | YDR087C_folding -> YDR087C_misfolding | nucleus | - | - | -
YDR087C Misfolding | YDR087C_misfolding -> YDR087C_subunit | nucleus | - | - | -
YDR312W folding into n | YDR312W_peptide -> YDR312W_folding | nucleus | - | - | -
YDR312W Misfolding | YDR312W_folding -> YDR312W_misfolding | nucleus | - | - | -
YDR312W Misfolding | YDR312W_misfolding -> YDR312W_subunit | nucleus | - | - | -
YDR324C folding into n | YDR324C_peptide -> YDR324C_folding | nucleus | - | - | -
YDR324C Misfolding | YDR324C_folding -> YDR324C_misfolding | nucleus | - | - | -
YDR324C Misfolding | YDR324C_misfolding -> YDR324C_subunit | nucleus | - | - | -
YDR339C folding into n | YDR339C_peptide -> YDR339C_folding | nucleus | - | - | -
YDR339C Misfolding | YDR339C_folding -> YDR339C_misfolding | nucleus | - | - | -
YDR339C Misfolding | YDR339C_misfolding -> YDR339C_subunit | nucleus | - | - | -
YDR365C folding into n | YDR365C_peptide -> YDR365C_folding | nucleus | - | - | -
YDR365C Misfolding | YDR365C_folding -> YDR365C_misfolding | nucleus | - | - | -
YDR365C Misfolding | YDR365C_misfolding -> YDR365C_subunit | nucleus | - | - | -
YDR412W folding into n | YDR412W_peptide -> YDR412W_folding | nucleus | - | - | -
YDR412W Misfolding | YDR412W_folding -> YDR412W_misfolding | nucleus | - | - | -
YDR412W Misfolding | YDR412W_misfolding -> YDR412W_subunit | nucleus | - | - | -
YDR449C folding into n | YDR449C_peptide -> YDR449C_folding | nucleus | - | - | -
YDR449C Misfolding | YDR449C_folding -> YDR449C_misfolding | nucleus | - | - | -
YDR449C Misfolding | YDR449C_misfolding -> YDR449C_subunit | nucleus | - | - | -
YDR496C folding into n | YDR496C_peptide -> YDR496C_folding | nucleus | - | - | -
YDR496C Misfolding | YDR496C_folding -> YDR496C_misfolding | nucleus | - | - | -
YDR496C Misfolding | YDR496C_misfolding -> YDR496C_subunit | nucleus | - | - | -
YEL026W folding into n | YEL026W_peptide -> YEL026W_folding | nucleus | - | - | -
YEL026W Misfolding | YEL026W_folding -> YEL026W_misfolding | nucleus | - | - | -
YEL026W Misfolding | YEL026W_misfolding -> YEL026W_subunit | nucleus | - | - | -
YEL055C folding into n | YEL055C_peptide -> YEL055C_folding | nucleus | - | - | -
YEL055C Misfolding | YEL055C_folding -> YEL055C_misfolding | nucleus | - | - | -
YEL055C Misfolding | YEL055C_misfolding -> YEL055C_subunit | nucleus | - | - | -
YER002W folding into n | YER002W_peptide -> YER002W_folding | nucleus | - | - | -
YER002W Misfolding | YER002W_folding -> YER002W_misfolding | nucleus | - | - | -
YER002W Misfolding | YER002W_misfolding -> YER002W_subunit | nucleus | - | - | -
YER006W folding into n | YER006W_peptide -> YER006W_folding | nucleus | - | - | -
YER006W Misfolding | YER006W_folding -> YER006W_misfolding | nucleus | - | - | -
YER006W Misfolding | YER006W_misfolding -> YER006W_subunit | nucleus | - | - | -
YER082C folding into n | YER082C_peptide -> YER082C_folding | nucleus | - | - | -
YER082C Misfolding | YER082C_folding -> YER082C_misfolding | nucleus | - | - | -
YER082C Misfolding | YER082C_misfolding -> YER082C_subunit | nucleus | - | - | -
YER126C folding into n | YER126C_peptide -> YER126C_folding | nucleus | - | - | -
YER126C Misfolding | YER126C_folding -> YER126C_misfolding | nucleus | - | - | -
YER126C Misfolding | YER126C_misfolding -> YER126C_subunit | nucleus | - | - | -
YER127W folding into n | YER127W_peptide -> YER127W_folding | nucleus | - | - | -
YER127W Misfolding | YER127W_folding -> YER127W_misfolding | nucleus | - | - | -
YER127W Misfolding | YER127W_misfolding -> YER127W_subunit | nucleus | - | - | -
YFL002C folding into n | YFL002C_peptide -> YFL002C_folding | nucleus | - | - | -
YFL002C Misfolding | YFL002C_folding -> YFL002C_misfolding | nucleus | - | - | -
YFL002C Misfolding | YFL002C_misfolding -> YFL002C_subunit | nucleus | - | - | -
YFR001W folding into n | YFR001W_peptide -> YFR001W_folding | nucleus | - | - | -
YFR001W Misfolding | YFR001W_folding -> YFR001W_misfolding | nucleus | - | - | -
YFR001W Misfolding | YFR001W_misfolding -> YFR001W_subunit | nucleus | - | - | -
YGL029W folding into n | YGL029W_peptide -> YGL029W_folding | nucleus | - | - | -
YGL029W Misfolding | YGL029W_folding -> YGL029W_misfolding | nucleus | - | - | -
YGL029W Misfolding | YGL029W_misfolding -> YGL029W_subunit | nucleus | - | - | -
YGL078C folding into n | YGL078C_peptide -> YGL078C_folding | nucleus | - | - | -
YGL078C Misfolding | YGL078C_folding -> YGL078C_misfolding | nucleus | - | - | -
YGL078C Misfolding | YGL078C_misfolding -> YGL078C_subunit | nucleus | - | - | -
YGL111W folding into n | YGL111W_peptide -> YGL111W_folding | nucleus | - | - | -
YGL111W Misfolding | YGL111W_folding -> YGL111W_misfolding | nucleus | - | - | -
YGL111W Misfolding | YGL111W_misfolding -> YGL111W_subunit | nucleus | - | - | -
YGL120C folding into n | YGL120C_peptide -> YGL120C_folding | nucleus | - | - | -
YGL120C Misfolding | YGL120C_folding -> YGL120C_misfolding | nucleus | - | - | -
YGL120C Misfolding | YGL120C_misfolding -> YGL120C_subunit | nucleus | - | - | -
YGL171W folding into n | YGL171W_peptide -> YGL171W_folding | nucleus | - | - | -
YGL171W Misfolding | YGL171W_folding -> YGL171W_misfolding | nucleus | - | - | -
YGL171W Misfolding | YGL171W_misfolding -> YGL171W_subunit | nucleus | - | - | -
YGL246C folding into n | YGL246C_peptide -> YGL246C_folding | nucleus | - | - | -
YGL246C Misfolding | YGL246C_folding -> YGL246C_misfolding | nucleus | - | - | -
YGL246C Misfolding | YGL246C_misfolding -> YGL246C_subunit | nucleus | - | - | -
YGR081C folding into n | YGR081C_peptide -> YGR081C_folding | nucleus | - | - | -
YGR081C Misfolding | YGR081C_folding -> YGR081C_misfolding | nucleus | - | - | -
YGR081C Misfolding | YGR081C_misfolding -> YGR081C_subunit | nucleus | - | - | -
YGR090W folding into n | YGR090W_peptide -> YGR090W_folding | nucleus | - | - | -
YGR090W Misfolding | YGR090W_folding -> YGR090W_misfolding | nucleus | - | - | -
YGR090W Misfolding | YGR090W_misfolding -> YGR090W_subunit | nucleus | - | - | -
YGR103W folding into n | YGR103W_peptide -> YGR103W_folding | nucleus | - | - | -
YGR103W Misfolding | YGR103W_folding -> YGR103W_misfolding | nucleus | - | - | -
YGR103W Misfolding | YGR103W_misfolding -> YGR103W_subunit | nucleus | - | - | -
YGR128C folding into n | YGR128C_peptide -> YGR128C_folding | nucleus | - | - | -
YGR128C Misfolding | YGR128C_folding -> YGR128C_misfolding | nucleus | - | - | -
YGR128C Misfolding | YGR128C_misfolding -> YGR128C_subunit | nucleus | - | - | -
YGR159C folding into n | YGR159C_peptide -> YGR159C_folding | nucleus | - | - | -
YGR159C Misfolding | YGR159C_folding -> YGR159C_misfolding | nucleus | - | - | -
YGR159C Misfolding | YGR159C_misfolding -> YGR159C_subunit | nucleus | - | - | -
YGR245C folding into n | YGR245C_peptide -> YGR245C_folding | nucleus | - | - | -
YGR245C Misfolding | YGR245C_folding -> YGR245C_misfolding | nucleus | - | - | -
YGR245C Misfolding | YGR245C_misfolding -> YGR245C_subunit | nucleus | - | - | -
YGR251W folding into n | YGR251W_peptide -> YGR251W_folding | nucleus | - | - | -
YGR251W Misfolding | YGR251W_folding -> YGR251W_misfolding | nucleus | - | - | -
YGR251W Misfolding | YGR251W_misfolding -> YGR251W_subunit | nucleus | - | - | -
YGR276C folding into n | YGR276C_peptide -> YGR276C_folding | nucleus | - | - | -
YGR276C Misfolding | YGR276C_folding -> YGR276C_misfolding | nucleus | - | - | -
YGR276C Misfolding | YGR276C_misfolding -> YGR276C_subunit | nucleus | - | - | -
YGR280C folding into n | YGR280C_peptide -> YGR280C_folding | nucleus | - | - | -
YGR280C Misfolding | YGR280C_folding -> YGR280C_misfolding | nucleus | - | - | -
YGR280C Misfolding | YGR280C_misfolding -> YGR280C_subunit | nucleus | - | - | -
YHR052W folding into n | YHR052W_peptide -> YHR052W_folding | nucleus | - | - | -
YHR052W Misfolding | YHR052W_folding -> YHR052W_misfolding | nucleus | - | - | -
YHR052W Misfolding | YHR052W_misfolding -> YHR052W_subunit | nucleus | - | - | -
YHR065C folding into n | YHR065C_peptide -> YHR065C_folding | nucleus | - | - | -
YHR065C Misfolding | YHR065C_folding -> YHR065C_misfolding | nucleus | - | - | -
YHR065C Misfolding | YHR065C_misfolding -> YHR065C_subunit | nucleus | - | - | -
YHR066W folding into n | YHR066W_peptide -> YHR066W_folding | nucleus | - | - | -
YHR066W Misfolding | YHR066W_folding -> YHR066W_misfolding | nucleus | - | - | -
YHR066W Misfolding | YHR066W_misfolding -> YHR066W_subunit | nucleus | - | - | -
YHR085W folding into n | YHR085W_peptide -> YHR085W_folding | nucleus | - | - | -
YHR085W Misfolding | YHR085W_folding -> YHR085W_misfolding | nucleus | - | - | -
YHR085W Misfolding | YHR085W_misfolding -> YHR085W_subunit | nucleus | - | - | -
YHR088W folding into n | YHR088W_peptide -> YHR088W_folding | nucleus | - | - | -
YHR088W Misfolding | YHR088W_folding -> YHR088W_misfolding | nucleus | - | - | -
YHR088W Misfolding | YHR088W_misfolding -> YHR088W_subunit | nucleus | - | - | -
YHR148W folding into n | YHR148W_peptide -> YHR148W_folding | nucleus | - | - | -
YHR148W Misfolding | YHR148W_folding -> YHR148W_misfolding | nucleus | - | - | -
YHR148W Misfolding | YHR148W_misfolding -> YHR148W_subunit | nucleus | - | - | -
YHR169W folding into n | YHR169W_peptide -> YHR169W_folding | nucleus | - | - | -
YHR169W Misfolding | YHR169W_folding -> YHR169W_misfolding | nucleus | - | - | -
YHR169W Misfolding | YHR169W_misfolding -> YHR169W_subunit | nucleus | - | - | -
YHR196W folding into n | YHR196W_peptide -> YHR196W_folding | nucleus | - | - | -
YHR196W Misfolding | YHR196W_folding -> YHR196W_misfolding | nucleus | - | - | -
YHR196W Misfolding | YHR196W_misfolding -> YHR196W_subunit | nucleus | - | - | -
YHR197W folding into n | YHR197W_peptide -> YHR197W_folding | nucleus | - | - | -
YHR197W Misfolding | YHR197W_folding -> YHR197W_misfolding | nucleus | - | - | -
YHR197W Misfolding | YHR197W_misfolding -> YHR197W_subunit | nucleus | - | - | -
YIL091C folding into n | YIL091C_peptide -> YIL091C_folding | nucleus | - | - | -
YIL091C Misfolding | YIL091C_folding -> YIL091C_misfolding | nucleus | - | - | -
YIL091C Misfolding | YIL091C_misfolding -> YIL091C_subunit | nucleus | - | - | -
YIL148W folding into n | YIL148W_peptide -> YIL148W_folding | nucleus | - | - | -
Mach_Ribosome_complex_formation | YGR214W_folding [cytoplasm] + YLR048W_folding [cytoplasm] + YLR441C_folding [cytoplasm] + YML063W_folding [cytoplasm] + YGL123W_folding [cytoplasm] + YNL178W_folding [cytoplasm] + YJR145C_folding [cytoplasm] + YHR203C_folding [cytoplasm] + YJR123W_folding [cytoplasm] + YPL090C_folding [cytoplasm] + YBR181C_folding [cytoplasm] + YOR096W_folding [cytoplasm] + YNL096C_folding [cytoplasm] + YBL072C_folding [cytoplasm] + YER102W_folding [cytoplasm] + YPL081W_folding [cytoplasm] + YBR189W_folding [cytoplasm] + YOR293W_folding [cytoplasm] + YMR230W_folding [cytoplasm] + YDR025W_folding [cytoplasm] + YBR048W_folding [cytoplasm] + YOR369C_folding [cytoplasm] + YDR064W_folding [cytoplasm] + YCR031C_folding [cytoplasm] + YJL191W_folding [cytoplasm] + YOL040C_folding [cytoplasm] + YMR143W_folding [cytoplasm] + YDL083C_folding [cytoplasm] + YML024W_folding [cytoplasm] + YDR447C_folding [cytoplasm] + YDR450W_folding [cytoplasm] + YML026C_folding [cytoplasm] + YOL121C_folding [cytoplasm] + YNL302C_folding [cytoplasm] + YHL015W_folding [cytoplasm] + YKR057W_folding [cytoplasm] + YJL136C_folding [cytoplasm] + YJL190C_folding [cytoplasm] + YLR367W_folding [cytoplasm] + YGR118W_folding [cytoplasm] + YPR132W_folding [cytoplasm] + YER074W_folding [cytoplasm] + YIL069C_folding [cytoplasm] + YGR027C_folding [cytoplasm] + YLR333C_folding [cytoplasm] + YGL189C_folding [cytoplasm] + YER131W_folding [cytoplasm] + YKL156W_folding [cytoplasm] + YHR021C_folding [cytoplasm] + YLR264W_folding [cytoplasm] + YLR388W_folding [cytoplasm] + YDL061C_folding [cytoplasm] + YLR287C_A_folding [cytoplasm] + YOR182C_folding [cytoplasm] + YLR167W_folding [nucleus] + YMR116C_folding [cytoplasm] + YPL220W_folding [cytoplasm] + YGL135W_folding [cytoplasm] + YFR031C_A_folding [cytoplasm] + YIL018W_folding [cytoplasm] + YOR063W_folding [cytoplasm] + YBR031W_folding [cytoplasm] + YDR012W_folding [cytoplasm] + YPL131W_folding [cytoplasm] + YML073C_folding [cytoplasm] + YLR448W_folding [cytoplasm] + YGL076C_folding [cytoplasm] + YPL198W_folding [cytoplasm] + YHL033C_folding [cytoplasm] + YLL045C_folding [cytoplasm] + YGL147C_folding [cytoplasm] + YLR075W_folding [cytoplasm] + YPR102C_folding [cytoplasm] + YGR085C_folding [cytoplasm] + YEL054C_folding [cytoplasm] + YDR418W_folding [cytoplasm] + YDL082W_folding [cytoplasm] + YMR142C_folding [cytoplasm] + YKL006W_folding [cytoplasm] + YHL001W_folding [cytoplasm] + YLR029C_folding [cytoplasm] + YMR121C_folding [cytoplasm] + YIL133C_folding [cytoplasm] + YNL069C_folding [cytoplasm] + YKL180W_folding [cytoplasm] + YJL177W_folding [cytoplasm] + YOL120C_folding [cytoplasm] + YNL301C_folding [cytoplasm] + YBR084C_A_folding [cytoplasm] + YBL027W_folding [cytoplasm] + YBR191W_folding [cytoplasm] + YPL079W_folding [cytoplasm] + YLR061W_folding [cytoplasm] + YFL034C_A_folding [cytoplasm] + YBL087C_folding [cytoplasm] + YER117W_folding [cytoplasm] + YGL031C_folding [cytoplasm] + YGR148C_folding [cytoplasm] + YOL127W_folding [cytoplasm] + YLR344W_folding [cytoplasm] + YGR034W_folding [cytoplasm] + YHR010W_folding [cytoplasm] + YDR471W_folding [cytoplasm] + YGL103W_folding [cytoplasm] + YFR032C_A_folding [cytoplasm] + YGL030W_folding [cytoplasm] + YDL075W_folding [cytoplasm] + YLR406C_folding [cytoplasm] + YBL092W_folding [cytoplasm] + YPL143W_folding [cytoplasm] + YOR234C_folding [cytoplasm] + YER056C_A_folding [cytoplasm] + YIL052C_folding [cytoplasm] + YDL191W_folding [cytoplasm] + YDL136W_folding [cytoplasm] + YMR194W_folding [cytoplasm] + YPL249C_A_folding [cytoplasm] + YLR185W_folding [cytoplasm] + YDR500C_folding [cytoplasm] + YLR325C_folding [cytoplasm] + YJL189W_folding [cytoplasm] + YIL148W_folding [nucleus] + YKR094C_folding [nucleus] + YDL184C_folding [cytoplasm] + YDL133C_A_folding [cytoplasm] + YNL162W_folding [cytoplasm] + YHR141C_folding [cytoplasm] + YPR043W_folding [cytoplasm] + YJR094W_A_folding [cytoplasm] + YLR340W_folding [cytoplasm] + YDL081C_folding [cytoplasm] + YOL039W_folding [cytoplasm] + YDR382W_folding [cytoplasm] + YOR267C_folding [cytoplasm] + YNL067W_folding [cytoplasm] + YMR242C_folding [cytoplasm] + YOR312C_folding [cytoplasm] + YDL130W_folding [cytoplasm] -> Mach_Ribosome_complex [cytoplasm] | several | - | - | -
YIL148W Misfolding | YIL148W_folding -> YIL148W_misfolding | nucleus | - | - | -
YIL148W Misfolding | YIL148W_misfolding -> YIL148W_subunit | nucleus | - | - | -
YIR026C folding into n | YIR026C_peptide -> YIR026C_folding | nucleus | - | - | -
YIR026C Misfolding | YIR026C_folding -> YIR026C_misfolding | nucleus | - | - | -
YIR026C Misfolding | YIR026C_misfolding -> YIR026C_subunit | nucleus | - | - | -
YJL010C folding into n | YJL010C_peptide -> YJL010C_folding | nucleus | - | - | -
YJL010C Misfolding | YJL010C_folding -> YJL010C_misfolding | nucleus | - | - | -
YJL010C Misfolding | YJL010C_misfolding -> YJL010C_subunit | nucleus | - | - | -
YJL033W folding into n | YJL033W_peptide -> YJL033W_folding | nucleus | - | - | -
YJL033W Misfolding | YJL033W_folding -> YJL033W_misfolding | nucleus | - | - | -
YJL033W Misfolding | YJL033W_misfolding -> YJL033W_subunit | nucleus | - | - | -
YJL050W folding into n | YJL050W_peptide -> YJL050W_folding | nucleus | - | - | -
YJL050W Misfolding | YJL050W_folding -> YJL050W_misfolding | nucleus | - | - | -
YJL050W Misfolding | YJL050W_misfolding -> YJL050W_subunit | nucleus | - | - | -
YJL069C folding into n | YJL069C_peptide -> YJL069C_folding | nucleus | - | - | -
YJL069C Misfolding | YJL069C_folding -> YJL069C_misfolding | nucleus | - | - | -
YJL069C Misfolding | YJL069C_misfolding -> YJL069C_subunit | nucleus | - | - | -
YJL109C folding into n | YJL109C_peptide -> YJL109C_folding | nucleus | - | - | -
YJL109C Misfolding | YJL109C_folding -> YJL109C_misfolding | nucleus | - | - | -
YJL109C Misfolding | YJL109C_misfolding -> YJL109C_subunit | nucleus | - | - | -
YJR002W folding into n | YJR002W_peptide -> YJR002W_folding | nucleus | - | - | -
YJR002W Misfolding | YJR002W_folding -> YJR002W_misfolding | nucleus | - | - | -
YJR002W Misfolding | YJR002W_misfolding -> YJR002W_subunit | nucleus | - | - | -
YJR041C folding into n | YJR041C_peptide -> YJR041C_folding | nucleus | - | - | -
YJR041C Misfolding | YJR041C_folding -> YJR041C_misfolding | nucleus | - | - | -
YJR041C Misfolding | YJR041C_misfolding -> YJR041C_subunit | nucleus | - | - | -
YKL009W folding into n | YKL009W_peptide -> YKL009W_folding | nucleus | - | - | -
YKL009W Misfolding | YKL009W_folding -> YKL009W_misfolding | nucleus | - | - | -
YKL009W Misfolding | YKL009W_misfolding -> YKL009W_subunit | nucleus | - | - | -
YKL010C folding into n | YKL010C_peptide -> YKL010C_folding | nucleus | - | - | -
YKL010C Misfolding | YKL010C_folding -> YKL010C_misfolding | nucleus | - | - | -
YKL010C Misfolding | YKL010C_misfolding -> YKL010C_subunit | nucleus | - | - | -
YKL014C folding into n | YKL014C_peptide -> YKL014C_folding | nucleus | - | - | -
YKL014C Misfolding | YKL014C_folding -> YKL014C_misfolding | nucleus | - | - | -
YKL014C Misfolding | YKL014C_misfolding -> YKL014C_subunit | nucleus | - | - | -
YKL021C folding into n | YKL021C_peptide -> YKL021C_folding | nucleus | - | - | -
YKL021C Misfolding | YKL021C_folding -> YKL021C_misfolding | nucleus | - | - | -
YKL021C Misfolding | YKL021C_misfolding -> YKL021C_subunit | nucleus | - | - | -
YKL078W folding into n | YKL078W_peptide -> YKL078W_folding | nucleus | - | - | -
YKL078W Misfolding | YKL078W_folding -> YKL078W_misfolding | nucleus | - | - | -
YKL078W Misfolding | YKL078W_misfolding -> YKL078W_subunit | nucleus | - | - | -
YKL082C folding into n | YKL082C_peptide -> YKL082C_folding | nucleus | - | - | -
YKL082C Misfolding | YKL082C_folding -> YKL082C_misfolding | nucleus | - | - | -
YKL082C Misfolding | YKL082C_misfolding -> YKL082C_subunit | nucleus | - | - | -
YKL099C folding into n | YKL099C_peptide -> YKL099C_folding | nucleus | - | - | -
YKL099C Misfolding | YKL099C_folding -> YKL099C_misfolding | nucleus | - | - | -
YKL099C Misfolding | YKL099C_misfolding -> YKL099C_subunit | nucleus | - | - | -
YKL172W folding into n | YKL172W_peptide -> YKL172W_folding | nucleus | - | - | -
YKL172W Misfolding | YKL172W_folding -> YKL172W_misfolding | nucleus | - | - | -
YKL172W Misfolding | YKL172W_misfolding -> YKL172W_subunit | nucleus | - | - | -
YKL186C folding into n | YKL186C_peptide -> YKL186C_folding | nucleus | - | - | -
YKL186C Misfolding | YKL186C_folding -> YKL186C_misfolding | nucleus | - | - | -
YKL186C Misfolding | YKL186C_misfolding -> YKL186C_subunit | nucleus | - | - | -
YKR024C folding into n | YKR024C_peptide -> YKR024C_folding | nucleus | - | - | -
YKR024C Misfolding | YKR024C_folding -> YKR024C_misfolding | nucleus | - | - | -
YKR024C Misfolding | YKR024C_misfolding -> YKR024C_subunit | nucleus | - | - | -
YKR060W folding into n | YKR060W_peptide -> YKR060W_folding | nucleus | - | - | -
YKR060W Misfolding | YKR060W_folding -> YKR060W_misfolding | nucleus | - | - | -
YKR060W Misfolding | YKR060W_misfolding -> YKR060W_subunit | nucleus | - | - | -
YKR081C folding into n | YKR081C_peptide -> YKR081C_folding | nucleus | - | - | -
YKR081C Misfolding | YKR081C_folding -> YKR081C_misfolding | nucleus | - | - | -
YKR081C Misfolding | YKR081C_misfolding -> YKR081C_subunit | nucleus | - | - | -
YKR094C folding into n | YKR094C_peptide -> YKR094C_folding | nucleus | - | - | -
YKR094C Misfolding | YKR094C_folding -> YKR094C_misfolding | nucleus | - | - | -
YKR094C Misfolding | YKR094C_misfolding -> YKR094C_subunit | nucleus | - | - | -
YLL008W folding into n | YLL008W_peptide -> YLL008W_folding | nucleus | - | - | -
YLL008W Misfolding | YLL008W_folding -> YLL008W_misfolding | nucleus | - | - | -
YLL008W Misfolding | YLL008W_misfolding -> YLL008W_subunit | nucleus | - | - | -
YLL011W folding into n | YLL011W_peptide -> YLL011W_folding | nucleus | - | - | -
YLL011W Misfolding | YLL011W_folding -> YLL011W_misfolding | nucleus | - | - | -
YLL011W Misfolding | YLL011W_misfolding -> YLL011W_subunit | nucleus | - | - | -
YLL024C ERAD misfold sec Kar2p complex | 16 H2O + 16 ATP + YLL024C -> 16 H+ + 16 phosphate + 16 ADP + YLL024C_misf | endoplasmic reticulum | - | - | -
YLL024C_ERAD2B | YLL024C_misf -> YLL024C_misf_G1 | endoplasmic reticulum | - | - | -
YLL024C_ER no real function3 | YLL024C_misf_G1 -> YLL024C_misf_G2 | endoplasmic reticulum | - | - | -
YLL024C_ER no real function4 | YLL024C_misf_G2 -> YLL024C_misf_G3 | endoplasmic reticulum | - | - | -
YLL024C_GPImisfoldII | YLL024C_misf_G3 -> YLL024C_misf_G4 | endoplasmic reticulum | - | - | -
YLL024C_Survaliancecplx formation of misfoled protein_Yos9p_Hrd3p_Hrd1p_Usa1p_Der1p | YLL024C_misf_G4 -> YLL024C_misf_G5 | endoplasmic reticulum | - | - | -
YLL024C_cycle_accumulation | YLL024C_misf -> YLL024C_misf2 | endoplasmic reticulum | - | - | -
YLL024C cycle accumulation sec acc kar2p complex | 160 H2O + 160 ATP + YLL024C_misf2 -> 160 H+ + 160 phosphate + 160 ADP + YLL024C_misfolding_acc | endoplasmic reticulum | - | - | -
YLL024C ERAD sec Dsk2p Rad23p Uba1p complex | YLL024C_misf_G6 -> YLL024C_misfolding | cytoplasm | - | - | -
YLL024C_degradation_misfolding_c | YLL024C_misfolding -> YLL024C_subunit | cytoplasm | - | - | -
r_YLL024C_subunit_degradation | 830 H2O + 830 ATP + YLL024C_subunit -> 830 H+ + 830 phosphate + 53 L-glutamate + 9 L-methionine + 59 L-alanine + 24 L-glutamine + 830 ADP + 48 L-aspartate + 49 L-glycine + 26 L-arginine + 32 L-asparagine + 39 L-serine + 3 L-cysteine + 5 L-histidine + 38 L-isoleucine + 28 L-proline + 45 L-threonine + L-tryptophan + 10 L-tyrosine + 48 L-leucine + 52 L-lysine + 28 L-phenylalanine + 43 L-valine | cytoplasm | - | - | -
YLL024C_s_COPII_normal_ERGL1A_sec_Sec12p_Sar1p_Sec23p_Sec24p_Erv29p_Bet1p_Bos1p_complex Pre budding complex forming for soluble proteins | H2O + GTP + YLL024C -> H+ + phosphate + GDP + YLL024C_COP_coated | endoplasmic reticulum | - | - | -
YLL024C Mature | YLL024C -> YLL024C_mature | Golgi | - | - | -
YLL034C folding into n | YLL034C_peptide -> YLL034C_folding | nucleus | - | - | -
YLL034C Misfolding | YLL034C_folding -> YLL034C_misfolding | nucleus | - | - | -
YLL034C Misfolding | YLL034C_misfolding -> YLL034C_subunit | nucleus | - | - | -
YLR002C folding into n | YLR002C_peptide -> YLR002C_folding | nucleus | - | - | -
YLR002C Misfolding | YLR002C_folding -> YLR002C_misfolding | nucleus | - | - | -
YLR002C Misfolding | YLR002C_misfolding -> YLR002C_subunit | nucleus | - | - | -
YLR059C folding into m | YLR059C_peptide -> YLR059C_folding | mitochondrion | - | - | -
YLR059C Misfolding | YLR059C_folding -> YLR059C_misfolding | mitochondrion | - | - | -
YLR059C Misfolding | YLR059C_misfolding -> YLR059C_subunit | mitochondrion | - | - | -
YLR068W folding into n | YLR068W_peptide -> YLR068W_folding | nucleus | - | - | -
YLR068W Misfolding | YLR068W_folding -> YLR068W_misfolding | nucleus | - | - | -
YLR068W Misfolding | YLR068W_misfolding -> YLR068W_subunit | nucleus | - | - | -
YLR106C folding into n | YLR106C_peptide -> YLR106C_folding | nucleus | - | - | -
YLR106C Misfolding | YLR106C_folding -> YLR106C_misfolding | nucleus | - | - | -
YLR106C Misfolding | YLR106C_misfolding -> YLR106C_subunit | nucleus | - | - | -
YLR129W folding into n | YLR129W_peptide -> YLR129W_folding | nucleus | - | - | -
YLR129W Misfolding | YLR129W_folding -> YLR129W_misfolding | nucleus | - | - | -
YLR129W Misfolding | YLR129W_misfolding -> YLR129W_subunit | nucleus | - | - | -
YLR167W folding into n | YLR167W_peptide -> YLR167W_folding | nucleus | - | - | -
YLR167W Misfolding | YLR167W_folding -> YLR167W_misfolding | nucleus | - | - | -
YLR167W Misfolding | YLR167W_misfolding -> YLR167W_subunit | nucleus | - | - | -
YLR175W folding into n | YLR175W_peptide -> YLR175W_folding | nucleus | - | - | -
YLR175W Misfolding | YLR175W_folding -> YLR175W_misfolding | nucleus | - | - | -
YLR175W Misfolding | YLR175W_misfolding -> YLR175W_subunit | nucleus | - | - | -
YLR186W folding into n | YLR186W_peptide -> YLR186W_folding | nucleus | - | - | -
YLR186W Misfolding | YLR186W_folding -> YLR186W_misfolding | nucleus | - | - | -
YLR186W Misfolding | YLR186W_misfolding -> YLR186W_subunit | nucleus | - | - | -
YLR197W folding into n | YLR197W_peptide -> YLR197W_folding | nucleus | - | - | -
YLR197W Misfolding | YLR197W_folding -> YLR197W_misfolding | nucleus | - | - | -
YLR197W Misfolding | YLR197W_misfolding -> YLR197W_subunit | nucleus | - | - | -
YLR221C folding into n | YLR221C_peptide -> YLR221C_folding | nucleus | - | - | -
YLR221C Misfolding | YLR221C_folding -> YLR221C_misfolding | nucleus | - | - | -
YLR221C Misfolding | YLR221C_misfolding -> YLR221C_subunit | nucleus | - | - | -
YLR222C folding into n | YLR222C_peptide -> YLR222C_folding | nucleus | - | - | -